Pyrimidine metabolism (De novo) in Acinetobacter baumannii strain 470.3348
Subsystem of iCN718 strain model 470.3348, a genome-scale metabolic model of Acinetobacter baumannii strain 470.3348. It holds 8 reactions and 7 genes.

reaction | equation | compartment | EC | gene rule | PMID
ASPCT: Aspartate carbamoyltransferase | L-Aspartate + Carbamoyl phosphate <=> N-Carbamoyl-L-aspartate + H+ + Phosphate | cytosol | 2.1.3.2 | ABAYE2578 | -
DHR_1 | N-Carbamoyl-L-aspartate <=> (S)-Dihydroorotate + H2O + H+ | cytosol | - | ABAYE0128 | -
DHORD2: Dihydoorotic acid dehydrogenase (quinone8) | (S)-Dihydroorotate + Ubiquinone-8 => Orotate C5H3N2O4 + Ubiquinol-8 | cytosol | - | ABAYE1278 | -
ORPT: Orotate phosphoribosyltransferase | Orotidine 5'-phosphate + Diphosphate <=> Orotate C5H3N2O4 + 5-Phospho-alpha-D-ribose 1-diphosphate | cytosol | 2.4.2.10 | ABAYE0144 | -
DHORD5: Dihydroorotic acid (menaquinone-8) | (S)-Dihydroorotate + Menaquinone 8 => Menaquinol 8 + Orotate C5H3N2O4 | cytosol | - | ABAYE1278 | -
OMPDC: Orotidine-5'-phosphate decarboxylase | H+ + Orotidine 5'-phosphate => CO2 + UMP C9H11N2O9P | cytosol | 4.1.1.23 | ABAYE2058 | -
NDPK2: Nucleoside-diphosphate kinase (ATP:UDP) | ATP C10H12N5O13P3 + UDP C9H11N2O12P2 <=> ADP C10H12N5O10P2 + UTP C9H11N2O15P3 | cytosol | 2.7.4.6 | ABAYE3267 | -
CTPS1: CTP synthase  NH3 | ATP C10H12N5O13P3 + Ammonium + UTP C9H11N2O15P3 => ADP C10H12N5O10P2 + CTP C9H12N3O14P3 + 2 H+ + Phosphate | cytosol | 6.3.4.2 | pyrG | -